Heparan sulfate degradation in Homo sapiens
Subsystem of H. sapiens Recon 1 (pascalaldo/bigg_models_data), a genome-scale metabolic model of Homo sapiens. It holds 27 reactions and 6 genes.

- H2O + heparan sulfate proteoglycan -> protein-linked serine residue (glycosaminoglycan attachment site) + heparan sulfate, free chain in the lysosome. heparan sulfate proteoglycan protease, lysosome (endosome), no gene assigned. PMID 8993162, 12782143.
- H2O + heparan sulfate, free chain <-> H+ + heparan sulfate, degradation product 1 + Sulfate in the lysosome. N-acetylglucosamine-6-sulfatase, lysosomal (EC 3.1.6.14), encoded by GNS. PMID 3689314, 3196333, 3689315.
- H2O + heparan sulfate, degradation product 1 -> H+ + heparan sulfate, degradation product 2 + Sulfate in the lysosome. heparan-N-sulfatase, lysosomal (EC 3.10.1.1), encoded by SGSH. PMID 8993162, 7493035, 9405287.
- Acetyl-CoA [cytosol] + heparan sulfate, degradation product 2 [lysosome] -> Coenzyme A [cytosol] + H+ [lysosome] + heparan sulfate, degradation product 3 [lysosome]. heparan-glucosaminide N-acetyltransferase, lysosomal (EC 2.3.1.78), no gene assigned. PMID 8993162, 15591281.
- H2O + heparan sulfate, degradation product 3 -> N-Acetyl-D-glucosamine + heparan sulfate, degradation product 4 in the lysosome. alpha-N-acetylglucosaminidase, lysosomal (EC 3.2.1.50), encoded by NAGLU. PMID 8776591, 1783617, 8993162.
- H2O + heparan sulfate, degradation product 4 -> heparan sulfate, degradation product 5 + L-Iduronate in the lysosome. alpha-L-iduronidase, lysosomal (EC 3.2.1.76), encoded by IDUA. PMID 1946389, 2470345.
- H2O + heparan sulfate, degradation product 5 <-> H+ + heparan sulfate, degradation product 6 + Sulfate in the lysosome. N-acetylglucosamine-6-sulfatase, lysosomal (EC 3.1.6.14), encoded by GNS. PMID 3689314, 3196333, 3689315.
- H2O + heparan sulfate, degradation product 6 -> H+ + heparan sulfate, degradation product 7 + Sulfate in the lysosome. heparan-N-sulfatase, lysosomal (EC 3.10.1.1), encoded by SGSH. PMID 8993162, 7493035, 9405287.
- Acetyl-CoA [cytosol] + heparan sulfate, degradation product 7 [lysosome] -> Coenzyme A [cytosol] + H+ [lysosome] + heparan sulfate, degradation product 8 [lysosome]. heparan-glucosaminide N-acetyltransferase, lysosomal (EC 2.3.1.78), no gene assigned. PMID 8993162, 15591281.
- H2O + heparan sulfate, degradation product 8 -> N-Acetyl-D-glucosamine + heparan sulfate, degradation product 9 in the lysosome. alpha-N-acetylglucosaminidase, lysosomal (EC 3.2.1.50), encoded by NAGLU. PMID 8776591, 1783617, 8993162.
- H2O + heparan sulfate, degradation product 9 -> D-Glucuronate + heparan sulfate, degradation product 10 in the lysosome. beta-glucuronidase, lysosomal (EC 3.2.1.31), encoded by GUSB. PMID 3987656, 3924735, 3468507.
- H2O + heparan sulfate, degradation product 10 <-> H+ + heparan sulfate, degradation product 11 + Sulfate in the lysosome. N-acetylglucosamine-3-sulfatase, lysosomal (EC 3.1.6.15), no gene assigned. PMID 7396957, 8993162.
- H2O + heparan sulfate, degradation product 11 <-> H+ + heparan sulfate, degradation product 12 + Sulfate in the lysosome. N-acetylglucosamine-6-sulfatase, lysosomal (EC 3.1.6.14), encoded by GNS. PMID 3689314, 3196333, 3689315.
- H2O + heparan sulfate, degradation product 12 -> H+ + heparan sulfate, degradation product 13 + Sulfate in the lysosome. heparan-N-sulfatase, lysosomal (EC 3.10.1.1), encoded by SGSH. PMID 8993162, 7493035, 9405287.
- Acetyl-CoA [cytosol] + heparan sulfate, degradation product 13 [lysosome] -> Coenzyme A [cytosol] + H+ [lysosome] + heparan sulfate, degradation product 14 [lysosome]. heparan-glucosaminide N-acetyltransferase, lysosomal (EC 2.3.1.78), no gene assigned. PMID 8993162, 15591281.
- H2O + heparan sulfate, degradation product 14 -> N-Acetyl-D-glucosamine + heparan sulfate, degradation product 15 in the lysosome. alpha-N-acetylglucosaminidase, lysosomal (EC 3.2.1.50), encoded by NAGLU. PMID 8776591, 1783617, 8993162.
- H2O + heparan sulfate, degradation product 15 -> H+ + heparan sulfate, degradation product 16 + Sulfate in the lysosome. iduronate-2-sulfatase, lysosomal (EC 3.1.6.13), encoded by (IDS) or (IDS). PMID 8530090, 8244397, 8993162, 2122463.
- H2O + heparan sulfate, degradation product 16 -> heparan sulfate, degradation product 17 + L-Iduronate in the lysosome. alpha-L-iduronidase, lysosomal (EC 3.2.1.76), encoded by IDUA. PMID 1946389, 2470345.
- H2O + heparan sulfate, degradation product 17 <-> H+ + heparan sulfate, degradation product 18 + Sulfate in the lysosome. N-acetylglucosamine-3-sulfatase, lysosomal (EC 3.1.6.15), no gene assigned. PMID 7396957, 8993162.
- H2O + heparan sulfate, degradation product 18 -> H+ + heparan sulfate, degradation product 19 + Sulfate in the lysosome. heparan-N-sulfatase, lysosomal (EC 3.10.1.1), encoded by SGSH. PMID 8993162, 7493035, 9405287.
- Acetyl-CoA [cytosol] + heparan sulfate, degradation product 19 [lysosome] -> Coenzyme A [cytosol] + H+ [lysosome] + heparan sulfate, degradation product 20 [lysosome]. heparan-glucosaminide N-acetyltransferase, lysosomal (EC 2.3.1.78), no gene assigned. PMID 8993162, 15591281.
- H2O + heparan sulfate, degradation product 20 -> N-Acetyl-D-glucosamine + heparan sulfate, degradation product 21 in the lysosome. alpha-N-acetylglucosaminidase, lysosomal (EC 3.2.1.50), encoded by NAGLU. PMID 8776591, 1783617, 8993162.
- H2O + heparan sulfate, degradation product 21 -> H+ + heparan sulfate, degradation product 22 + Sulfate in the lysosome. iduronate-2-sulfatase, lysosomal (EC 3.1.6.13), encoded by (IDS) or (IDS). PMID 8530090, 8244397, 8993162, 2122463.
- H2O + heparan sulfate, degradation product 22 -> heparan sulfate, degradation product 23 + L-Iduronate in the lysosome. alpha-L-iduronidase, lysosomal (EC 3.2.1.76), encoded by IDUA. PMID 1946389, 2470345.
- H2O + heparan sulfate, degradation product 23 <-> H+ + heparan sulfate, degradation product 24 + Sulfate in the lysosome. N-acetylglucosamine-3-sulfatase, lysosomal (EC 3.1.6.15), no gene assigned. PMID 7396957, 8993162.
- H2O + heparan sulfate, degradation product 24 -> N-Acetyl-D-glucosamine + heparan sulfate, degradation product 25 in the lysosome. alpha-N-acetylglucosaminidase, lysosomal (EC 3.2.1.50), encoded by NAGLU. PMID 8776591, 1783617, 8993162.
- 3 H2O + heparan sulfate, degradation product 25 -> 2 D-Galactose + D-Glucuronate + D-Xylose in the lysosome. degradation of proteoglycan linkage region, lysosomal, no gene assigned. PMID 8993162.